Path2Models BMID000000142180: Histidine metabolism
Organism: Lactobacillus casei W56
11 reactions and 12 genes.
The model assigns no subsystems; reactions are grouped by the KEGG pathway of their KEGG reaction, so a group may be only a fragment of its pathway. Arrows are two-way because the pipeline did not curate directions.

- ATP + 5-phosphoribosyl diphosphate <-> diphosphate(3-) + 1-(5-phospho-D-ribosyl)-ATP in the intracellular. 1-(5-phospho-D-ribosyl)-ATP:diphosphate phospho-alpha-D-ribosyl-transferase (EC 2.4.2.17), encoded by BN194_16290 or BN194_16300. KEGG R01071.
- H(+) + diphosphate(3-) + 1-(5-phosphoribosyl)-5'-AMP <-> 1-(5-phospho-D-ribosyl)-ATP + H2O in the intracellular. Phosphoribosyl-ATP pyrophosphohydrolase (EC 3.6.1.31), encoded by BN194_16230. KEGG R04035.
- 3-(imidazol-4-yl)-2-oxopropyl phosphate(2-) + H2O <-> D-erythro-1-(imidazol-4-yl)glycerol 3-phosphate(2-) in the intracellular. D-erythro-1-(Imidazol-4-yl)glycerol 3-phosphate hydro-lyase (EC 4.2.1.19), encoded by BN194_16270. KEGG R03457.
- H(+) + D-erythro-1-(imidazol-4-yl)glycerol 3-phosphate(2-) + 5-amino-1-(5-phospho-D-ribosyl)imidazole-4-carboxamide(2-) + L-glutamate <-> 5-[(5-phospho-1-deoxy-D-ribulos-1-ylimino)methylamino]-1-(5-phospho-D-ribosyl)imidazole-4-carboxamide + L-glutamine zwitterion in the intracellular. R04558 (EC 2.4.2.-, 4.1.3.-), encoded by BN194_16240 or BN194_16260. KEGG R04558.
- 1-(5-phospho-D-ribosyl)-5-[(5-phospho-D-ribosylamino)methylideneamino]imidazole-4-carboxamide(4-) <-> 5-[(5-phospho-1-deoxy-D-ribulos-1-ylimino)methylamino]-1-(5-phospho-D-ribosyl)imidazole-4-carboxamide in the intracellular. N-(5'-Phospho-D-ribosylformimino)-5-amino-1- (5''-phospho-D-ribosyl)-4-imidazolecarboxamide ketol-isomerase (EC 5.3.1.16), encoded by BN194_16250. KEGG R04640.
- H2O + N-formimidoyl-L-glutamate(1-) <-> formamide + L-glutamate in the intracellular. N-Formimino-L-glutamate formiminohydrolase (EC 3.5.3.8), encoded by BN194_17350. KEGG R02285.
- 3-(imidazol-4-yl)-2-oxopropyl phosphate(2-) + L-glutamate <-> L-histidinol phosphate(1-) + 2-oxoglutarate in the intracellular. 5-Amino-2-oxopentanoate:2-oxoglutarate aminotransferase (EC 2.6.1.9), encoded by BN194_16220 or BN194_16310. KEGG R03243.
- L-histidinol(1+) + phosphate <-> L-histidinol phosphate(1-) + H2O in the intracellular. L-Histidinol-phosphate phosphohydrolase (EC 3.1.3.15), encoded by BN194_14010. KEGG R03013.
- L-glutamate + 5-formimidoyltetrahydrofolate(2-) <-> N-formimidoyl-L-glutamate(1-) + (6S)-5,6,7,8-tetrahydrofolate in the intracellular. 5-Formiminotetrahydrofolate:L-glutamate N-formiminotransferase (EC 2.1.2.5, 4.3.1.4), encoded by BN194_17350. KEGG R02287.
- H2O + L-histidinal + NAD(+) <-> 2 H(+) + NADH(2-) + L-histidine zwitterion in the intracellular. L-histidinal:NAD+ oxidoreductase (EC 1.1.1.23), encoded by BN194_16280. KEGG R01163.
- H(+) + NADH(2-) + L-histidinal <-> L-histidinol(1+) + NAD(+) in the intracellular. L-Histidinol:NAD+ oxidoreductase (EC 1.1.1.23), encoded by BN194_16280. KEGG R03012.